A KEGG organism pathway
Organism: Streptomyces sp. JL1001 (Prokaryotes > Bacteria > Actinomycetota > Streptomyces)
Genes are placed on KEGG's reference pathway by orthology. The organism may not use every step.
Only part of this genome's gene assignments is listed here.

Reactions:
Pantetheine 4'-phosphate <=> Dephospho-CoA. ATP + Pantetheine 4'-phosphate <=> Diphosphate + Dephospho-CoA (R03035, EC 2.7.7.3). Catalysed by pantetheine-phosphate adenylyltransferase: coaD (R1Y80_27510).
(R)-Pantoate + beta-Alanine => Pantothenate. ATP + (R)-Pantoate + beta-Alanine <=> AMP + Diphosphate + Pantothenate (R02473, EC 6.3.2.1). Catalysed by pantoate--beta-alanine ligase: panC (R1Y80_15940).
Pantothenate => D-4'-Phosphopantothenate. ATP + Pantothenate <=> ADP + D-4'-Phosphopantothenate (R03018, EC 2.7.1.33). Catalysed by type I pantothenate kinase: coaA (R1Y80_22855).
Pyruvate => (S)-2-Acetolactate. (S)-2-Acetolactate + CO2 <=> 2 Pyruvate (R00226, EC 2.2.1.6). Catalysed by acetolactate synthase I/III small subunit: ilvN (R1Y80_26995).
Pantetheine => Pantetheine 4'-phosphate. ATP + Pantetheine <=> ADP + Pantetheine 4'-phosphate (R02971, EC 2.7.1.33). Catalysed by type I pantothenate kinase: coaA.
N-((R)-Pantothenoyl)-L-cysteine => (R)-4'-Phosphopantothenoyl-L-cysteine. ATP + N-((R)-Pantothenoyl)-L-cysteine <=> ADP + (R)-4'-Phosphopantothenoyl-L-cysteine (R04391, EC 2.7.1.33). Catalysed by type I pantothenate kinase: coaA.

The pathway described above: Pantothenate and CoA biosynthesis - Streptomyces sp. JL1001
KEGG pathway stpj00770
Class: Metabolism > Metabolism of cofactors and vitamins
